Pathway: Degradation of aromatic compounds - Pseudoduganella albidiflava
KEGG pathway mali01220
Organism: Pseudoduganella albidiflava (Prokaryotes > Bacteria > Betaproteobacteria > Pseudoduganella)
Derived from the reference map by orthology, which does not show that the pathway is active here.
Only part of this genome's gene assignments is listed here.
Class: Pathway map

Microorganisms are known to be capable of degrading diverse chemical substances including man-made chemicals in the environment that are mostly aromatic compounds. This diagram illustrates combination patterns of reaction modules for biodegradation of aromatic compounds, consisting of three main types of ring dihydroxylation modules, followed by meta- or ortho-cleavage modules, together with an optional preprocessing module for converting methyl group to carboxyl group on the aromatic ring.

## Benzoate degradation, benzoate => catechol / methylbenzoate => methylcatechol (module M00551, complete in this genome)
1. Benzoate => (1R,6S)-1,6-Dihydroxycyclohexa-2,4-diene-1-carboxylate. Benzoate + NADH + H+ + Oxygen <=> (1R,6S)-1,6-Dihydroxycyclohexa-2,4-diene-1-carboxylate + NAD+ (R05621, EC 1.14.12.10). Catalysed by benzoate/toluate 1,2-dioxygenase subunit alpha: benA (EYF70_17215); benzoate/toluate 1,2-dioxygenase subunit beta: benB (EYF70_17210); benzoate/toluate 1,2-dioxygenase reductase component: EYF70_17205.
2. (1R,6S)-1,6-Dihydroxycyclohexa-2,4-diene-1-carboxylate => Catechol. (1R,6S)-1,6-Dihydroxycyclohexa-2,4-diene-1-carboxylate + NAD+ <=> Catechol + NADH + CO2 + H+ (R00813, EC 1.3.1.25). Catalysed by dihydroxycyclohexadiene carboxylate dehydrogenase: EYF70_17200.
3. New starting compound: Toluate => cis-1,2-Dihydroxy-4-methylcyclohexa-3,5-diene-1-carboxylate. Toluate + Oxygen + NADH + H+ <=> cis-1,2-Dihydroxy-4-methylcyclohexa-3,5-diene-1-carboxylate + NAD+ (R05290, EC 1.14.12.-). Catalysed by benzoate/toluate 1,2-dioxygenase subunit alpha: benA; benzoate/toluate 1,2-dioxygenase subunit beta: benB; benzoate/toluate 1,2-dioxygenase reductase component: EYF70_17205.
4. cis-1,2-Dihydroxy-4-methylcyclohexa-3,5-diene-1-carboxylate => 4-Methylcatechol. cis-1,2-Dihydroxy-4-methylcyclohexa-3,5-diene-1-carboxylate + NAD+ <=> 4-Methylcatechol + CO2 + NADH + H+ (R05292, EC 1.3.1.67). Catalysed by dihydroxycyclohexadiene carboxylate dehydrogenase: EYF70_17200.
5. New starting compound: o-Toluate => 1,2-Dihydroxy-6-methylcyclohexa-3,5-dienecarboxylate. o-Toluate + Oxygen + NADH + H+ <=> 1,2-Dihydroxy-6-methylcyclohexa-3,5-dienecarboxylate + NAD+ (R05428, EC 1.14.12.-). Catalysed by benzoate/toluate 1,2-dioxygenase subunit alpha: benA; benzoate/toluate 1,2-dioxygenase subunit beta: benB; benzoate/toluate 1,2-dioxygenase reductase component: EYF70_17205.
6. 1,2-Dihydroxy-6-methylcyclohexa-3,5-dienecarboxylate => 2,3-Dihydroxytoluene. 1,2-Dihydroxy-6-methylcyclohexa-3,5-dienecarboxylate + NAD+ <=> 2,3-Dihydroxytoluene + NADH + CO2 + H+ (R05314, EC 1.3.1.68). Catalysed by dihydroxycyclohexadiene carboxylate dehydrogenase: EYF70_17200.
7. New starting compound: m-Methylbenzoate => 1,6-Dihydroxy-5-methylcyclohexa-2,4-dienecarboxylate. m-Methylbenzoate + NADH + Oxygen + H+ <=> 1,6-Dihydroxy-5-methylcyclohexa-2,4-dienecarboxylate + NAD+ (R05665, EC 1.14.12.-). Catalysed by benzoate/toluate 1,2-dioxygenase subunit alpha: benA; benzoate/toluate 1,2-dioxygenase subunit beta: benB; benzoate/toluate 1,2-dioxygenase reductase component: EYF70_17205.
8. 1,6-Dihydroxy-5-methylcyclohexa-2,4-dienecarboxylate => 2,3-Dihydroxytoluene. 1,6-Dihydroxy-5-methylcyclohexa-2,4-dienecarboxylate + NAD+ <=> 2,3-Dihydroxytoluene + CO2 + NADH + H+ (R05309, EC 1.3.1.-). Catalysed by dihydroxycyclohexadiene carboxylate dehydrogenase: EYF70_17200.

## Catechol ortho-cleavage, catechol => 3-oxoadipate (module M00568, complete in this genome)
1. Catechol => cis,cis-Muconate. Catechol + Oxygen <=> cis,cis-Muconate (R00817, EC 1.13.11.1). Catalysed by catechol 1,2-dioxygenase: catA (EYF70_07955), catA (EYF70_17220).
2. cis,cis-Muconate => (S)-5-Oxo-2,5-dihydrofuran-2-acetate. Reaction R06989.
3. (S)-5-Oxo-2,5-dihydrofuran-2-acetate <=> 2-Oxo-2,3-dihydrofuran-5-acetate (R06990, EC 5.3.3.4). Catalysed by muconolactone D-isomerase: catC (EYF70_07960), catC (EYF70_17225).
4. 2-Oxo-2,3-dihydrofuran-5-acetate => 3-Oxoadipate. Reaction R02991.

## Further reactions
4-Methylcatechol => 3-Methyl-cis,cis-hexadienedioate. 4-Methylcatechol + Oxygen <=> 3-Methyl-cis,cis-hexadienedioate (R05299, EC 1.13.11.1). Catalysed by catechol 1,2-dioxygenase: catA.
Toluate => cis-1,2-Dihydroxy-4-methylcyclohexa-3,5-diene-1-carboxylate. Toluate + Oxygen + NADPH + H+ <=> cis-1,2-Dihydroxy-4-methylcyclohexa-3,5-diene-1-carboxylate + NADP+ (R05291, EC 1.14.12.-). Catalysed by benzoate/toluate 1,2-dioxygenase subunit alpha: benA; benzoate/toluate 1,2-dioxygenase subunit beta: benB; benzoate/toluate 1,2-dioxygenase reductase component: EYF70_17205.
cis-1,2-Dihydroxy-4-methylcyclohexa-3,5-diene-1-carboxylate => 4-Methylcatechol. cis-1,2-Dihydroxy-4-methylcyclohexa-3,5-diene-1-carboxylate + NADP+ <=> 4-Methylcatechol + CO2 + NADPH + H+ (R05293, EC 1.3.1.67). Catalysed by dihydroxycyclohexadiene carboxylate dehydrogenase: EYF70_17200.
3,4-Dihydroxybenzoate => 3-Carboxy-cis,cis-muconate. 3,4-Dihydroxybenzoate + Oxygen <=> 3-Carboxy-cis,cis-muconate (R01631, EC 1.13.11.3). Catalysed by protocatechuate 3,4-dioxygenase, beta subunit: pcaH (EYF70_16005).
3-Carboxy-cis,cis-muconate => 2-Carboxy-2,5-dihydro-5-oxofuran-2-acetate. 2-Carboxy-2,5-dihydro-5-oxofuran-2-acetate <=> 3-Carboxy-cis,cis-muconate (R03307, EC 5.5.1.2). Catalysed by 3-carboxy-cis,cis-muconate cycloisomerase: pcaB (EYF70_16015).
2-Carboxy-2,5-dihydro-5-oxofuran-2-acetate => 2-Oxo-2,3-dihydrofuran-5-acetate. 2-Carboxy-2,5-dihydro-5-oxofuran-2-acetate <=> 2-Oxo-2,3-dihydrofuran-5-acetate + CO2 (R03470, EC 4.1.1.44). Catalysed by 4-carboxymuconolactone decarboxylase: EYF70_01660, EYF70_16510, EYF70_18585.
Benzoate => (1R,6S)-1,6-Dihydroxycyclohexa-2,4-diene-1-carboxylate. Benzoate + NADPH + H+ + Oxygen <=> (1R,6S)-1,6-Dihydroxycyclohexa-2,4-diene-1-carboxylate + NADP+ (R05622, EC 1.14.12.10). Catalysed by benzoate/toluate 1,2-dioxygenase subunit alpha: benA; benzoate/toluate 1,2-dioxygenase subunit beta: benB; benzoate/toluate 1,2-dioxygenase reductase component: EYF70_17205.
4-Hydroxyphenylacetate => 3,4-Dihydroxyphenylacetate. 4-Hydroxyphenylacetate + Oxygen + NADH + H+ <=> 3,4-Dihydroxyphenylacetate + NAD+ + H2O (R02698, EC 1.14.14.9). Catalysed by flavin reductase (NADH): EYF70_08035.
2-Fluorobenzoate => 6-Fluorocyclohexadiene-cis,cis-1,2-diol-1-carboxylate. 2-Fluorobenzoate + NADH + H+ + Oxygen <=> 6-Fluorocyclohexadiene-cis,cis-1,2-diol-1-carboxylate + NAD+ (R08101, EC 1.14.12.10). Catalysed by benzoate/toluate 1,2-dioxygenase subunit alpha: benA; benzoate/toluate 1,2-dioxygenase subunit beta: benB; benzoate/toluate 1,2-dioxygenase reductase component: EYF70_17205.
3-Fluorobenzoate => 5-Fluorocyclohexadiene-cis,cis-1,2-diol-1-carboxylate. 3-Fluorobenzoate + NADH + H+ + Oxygen <=> 5-Fluorocyclohexadiene-cis,cis-1,2-diol-1-carboxylate + NAD+ (R08109, EC 1.14.12.10). Catalysed by benzoate/toluate 1,2-dioxygenase subunit alpha: benA; benzoate/toluate 1,2-dioxygenase subunit beta: benB; benzoate/toluate 1,2-dioxygenase reductase component: EYF70_17205.
5-Fluorocyclohexadiene-cis,cis-1,2-diol-1-carboxylate => 4-Fluorocatechol. 5-Fluorocyclohexadiene-cis,cis-1,2-diol-1-carboxylate + NAD+ <=> 4-Fluorocatechol + NADH + CO2 + H+ (R08112, EC 1.3.1.25). Catalysed by dihydroxycyclohexadiene carboxylate dehydrogenase: EYF70_17200.
4-Fluorobenzoate => 4-Fluorocyclohexadiene-cis,cis-1,2-diol-1-carboxylate. 4-Fluorobenzoate + NADH + H+ + Oxygen <=> 4-Fluorocyclohexadiene-cis,cis-1,2-diol-1-carboxylate + NAD+ (R08110, EC 1.14.12.10). Catalysed by benzoate/toluate 1,2-dioxygenase subunit alpha: benA; benzoate/toluate 1,2-dioxygenase subunit beta: benB; benzoate/toluate 1,2-dioxygenase reductase component: EYF70_17205.
4-Fluorocyclohexadiene-cis,cis-1,2-diol-1-carboxylate => 4-Fluorocatechol. 4-Fluorocyclohexadiene-cis,cis-1,2-diol-1-carboxylate + NAD+ <=> 4-Fluorocatechol + NADH + CO2 + H+ (R08113, EC 1.3.1.25). Catalysed by dihydroxycyclohexadiene carboxylate dehydrogenase: EYF70_17200.

## Modules complete in this genome
Benzoate degradation, benzoate => catechol / methylbenzoate => methylcatechol (M00551)
Catechol ortho-cleavage, catechol => 3-oxoadipate (M00568)
